Saha2011- Genome-scale metabolic network of Zea mays (iRS1563) (LucianaMartins26/DielModels): Retinol metabolism
Organism: Zea mays
4 reactions.
The model file names no subsystems; reactions are grouped by the subsystem or pathway that their identifiers have in BiGG, VMH, KEGG or MetaCyc, so a group may be only a fragment of its pathway.

reaction | equation | compartment | EC | gene rule | PMID
Retinol:NAD+ oxidoreductase | NAD+ Day + Retinol Day <-> NADH Day + H+ Day + Retinal Day | cytoplasm Day | - | - | -
rxn11894 | NADP+ Day + 9-cis-Retinol Day <-> NADPH Day + H+ Day + 9-cis-Retinal Day | cytoplasm Day | - | - | -
Retinol:NAD+ oxidoreductase | Retinol Night + NAD+ Night <-> Retinal Night + NADH Night + H+ Night | cytoplasm Night | - | - | -
rxn11894 | 9-cis-Retinol Night + NADP+ Night <-> 9-cis-Retinal Night + NADPH Night + H+ Night | cytoplasm Night | - | - | -